One subsystem of Sco (Streptomyces_coelicolor-GEM), a genome-scale metabolic model of Streptomyces coelicolor A3(2): 11 reactions and 6 genes.

1. tetrapeptide L,D-carboxypeptidase
   H2O + L-alanine-D-glutamate-meso-2,6-diaminoheptanedioate-D-alanine -> D-Alanine + L-alanine-D-glutamate-meso-2,6-diaminoheptanedioate  (cytoplasm)
   Genes: SCO6489

2. L-alanyl-gamma-D-glutamyl-meso-diaminopimelate hydrolase
   H2O + L-alanine-D-glutamate-meso-2,6-diaminoheptanedioate -> meso-2,6-Diaminoheptanedioate + L-alanine-D-glutamate  (cytoplasm)
   Genes: SCO1948

3. N-acetylglucosamine kinase, EC 2.7.1.59
   ATP + N-Acetyl-D-glucosamine -> H+ + N-Acetyl-D-glucosamine 6-phosphate + ADP  (cytoplasm)
   Genes: SCO4285

4. N-Acetyl-D-glucosamine(anhydrous)N-Acetylmuramyl-tetrapeptide L,D-carboxypeptidase
   H2O + N-Acetyl-D-glucosamine(anhydrous)N-Acetylmuramyl-tetrapeptide -> D-Alanine + N-Acetyl-D-glucosamine(anhydrous)N-Acetylmuramyl-tripeptide  (cytoplasm)
   Genes: SCO6489

5. anhydrous-N-Acetylmuramyl-tetrapeptide L,D-carboxypeptidase
   H2O + 1,6-anhydrous-N-Acetylmuramyl-tetrapeptide -> D-Alanine + 1,6-anhydrous-N-Acetylmuramyl-tripeptide  (cytoplasm)
   Genes: SCO6489

6. 1,6-anhydrous-N-Acetylmuramate kinase
   H2O + ATP + 1,6-anhydrous-N-Acetylmuramate -> H+ + N-acetylmuramate 6-phosphate + ADP  (cytoplasm)
   Genes: SCO7595

7. murein D,D-endopeptidase (murein4px4p)
   H2O + two disacharide linked murein units, tetrapeptide corsslinked tetrapeptide (A2pm->D-ala) (middle of chain) -> two linked disacharide tetrapeptide murein units (uncrosslinked, middle of chain)  (cytoplasm)
   Genes: SCO6131 or SCO4439

8. murein D,D-endopeptidase (murein3px4p)
   H2O + two disacharide linked murein units, tripeptide crosslinked tetrapeptide (A2pm->D-ala) (middle of chain) -> two linked disacharide tetrapeptide and tripeptide murein units (uncrosslinked, middle of chain)  (cytoplasm)
   Genes: SCO6131 or SCO4439

9. murein D,D-endopeptidase (murein5px4p)
   H2O + two disacharide linked murein units, pentapeptide crosslinked tetrapeptide (A2pm->D-ala) (middle of chain) -> two linked disacharide pentapeptide and tetrapeptide murein units (uncrosslinked, middle of chain)  (cytoplasm)
   Genes: SCO6131 or SCO4439

10. murein D,D-endopeptidase (murein4px4px4p)
   H2O + three disacharide linked murein units (tetrapeptide crosslinked tetrapeptide (A2pm->D-ala) & tetrapeptide corsslinked tetrapeptide (A2pm->D-ala)) (middle of chain) -> three disacharide linked murein units (tetrapeptide crosslinked tetrapeptide (A2pm->D-ala), one uncrosslinked tetrapaptide) (middle of chain)  (cytoplasm)
   Genes: SCO6131 or SCO4439

11. UDP-N-acetylmuramoyl-L-alanyl-D-gamma-glutamyl-meso-2,6-diaminopimelate-D-alanine L,D-carboxypeptidase
   H2O + UDP-N-acetylmuramoyl-L-alanyl-D-gamma-glutamyl-meso-2,6-diaminopimelate-D-alanine -> D-Alanine + UDP-N-acetylmuramoyl-L-alanyl-D-gamma-glutamyl-meso-2,6-diaminopimelate  (cytoplasm)
   Genes: SCO6489

Genes: SCO6489, SCO4285, SCO7595, SCO1948, SCO6131, SCO4439

Subsystem: Murein Recycling